One subsystem of 125 (SBRG/bigg_models), a genome-scale metabolic model of an organism or community that the file does not name: 14 reactions and 14 genes.

- D-Serine + NADP+ ⇌ H+ + NADPH + 2-Aminomalonate semialdehyde in the cytosol. D-serine dehydrogenase, encoded by ECB_01498.
- NADP+ + L-Serine ⇌ H+ + NADPH + 2-Aminomalonate semialdehyde in the cytosol. L-serine dehydrogenase (EC 1.1.1.276), encoded by ECB_01498.
- ATP + (R)-Glycerate → ADP + H+ + D-Glycerate 2-phosphate in the cytosol. Glycerate kinase (EC 2.7.1.165, 2.7.1.31), encoded by ECB_02989.
- O2 + H2O + N-Methyltryptophan → Formaldehyde + Hydrogen peroxide + L-Tryptophan in the cytosol. N-methyltryptophan oxidase (EC 1.5.3.2), encoded by ECB_01055.
- 3-Phospho-D-glycerate + NAD+ → NADH + 3-Phosphohydroxypyruvate + H+ in the cytosol. Phosphoglycerate dehydrogenase (EC 1.1.1.95), encoded by ECB_02744.
- 3-Phosphohydroxypyruvate + L-Glutamate → 2-Oxoglutarate + O-Phospho-L-serine in the cytosol. Phosphoserine transaminase (EC 2.6.1.52), encoded by ECB_00911.
- H2O + O-Phospho-L-serine → L-Serine + Phosphate in the cytosol. Phosphoserine phosphatase (L-serine) (EC 3.1.3.3), encoded by ECB_04264.
- 5,6,7,8-Tetrahydrofolate + L-Serine ⇌ H2O + 5,10-Methylenetetrahydrofolate + Glycine in the cytosol. Glycine hydroxymethyltransferase, reversible (EC 2.1.2.1), encoded by ECB_02443.
- Glycine + Acetyl-CoA ⇌ CoA + L-2-Amino-3-oxobutanoate in the cytosol. Glycine C-acetyltransferase (EC 2.3.1.29, 2.3.1.37), encoded by ECB_03475.
- L-Serine → Pyruvate + Ammonium in the cytosol. L-serine deaminase (EC 4.3.1.15, 4.3.1.17, 4.3.1.19), encoded by ECB_02979 or ECB_01784 or ECB_01784 or ECB_03592.
- O-Phospho-L-serine + H2O → Phosphate + L-Serine in the periplasm. Phospho-L-serine phosphatase (periplasmic) (EC 3.1.3.3), encoded by ECB_03927.
- H2O + O2 + Sarcosine → Hydrogen peroxide + Glycine + Formaldehyde in the cytosol. Sarcosine oxidase (EC 1.5.3.1), encoded by ECB_01055.
- D-Serine → Ammonium + Pyruvate in the cytosol. D-serine deaminase (EC 4.3.1.18), encoded by ECB_02276.
- NAD+ + L-Threonine → L-2-Amino-3-oxobutanoate + H+ + NADH in the cytosol. L-threonine dehydrogenase (EC 1.1.1.103), encoded by ECB_03474.

Genes: ECB_01498, ECB_02443, ECB_03475, ECB_02989, ECB_01055, ECB_02744, ECB_00911, ECB_04264, ECB_03927, ECB_02276, ECB_02979, ECB_01784, ECB_03592, ECB_03474

Subsystem: Glycine and Serine Metabolism